One subsystem of The Consensus Genome-Scale Metabolic Model of Yeast (hongzhonglu/digital_cell_course), a genome-scale metabolic model of Saccharomyces cerevisiae S288C: 13 reactions and 21 genes.

1. acetyl-CoA synthetase, EC 6.2.1.1
   acetate + ATP + CoA => acetyl-CoA + AMP + diphosphate  (cytoplasm)
   Genes: ACS1 [YAL054C] or ACS2 [YLR153C]
   Evidence: PMID 8910545
   KEGG R00235; MetaNetX MNXR95413

2. acetyl-CoA synthetase nuclear, EC 6.2.1.1
   acetate + ATP + CoA => acetyl-CoA + AMP + diphosphate  (nucleus)
   Genes: ACS2 [YLR153C]
   Evidence: PMID 16857587
   KEGG R00235; MetaNetX MNXR95413

3. homocitrate synthase, EC 2.3.3.14
   2-oxoglutarate + acetyl-CoA + H2O => CoA + H+ + homocitrate  (nucleus)
   Genes: LYS21 [YDL131W] or LYS20 [YDL182W]
   KEGG R00271; MetaNetX MNXR141692
   Note: MetaNetX ID curated (PR #220)

4. aldehyde dehydrogenase (acetylaldehyde, NADP), EC 1.2.1.5
   acetaldehyde + H2O + NADP(+) => acetate + 2 H+ + NADPH  (mitochondrion)
   Genes: ALD5 [YER073W] or ALD4 [YOR374W]
   Evidence: PMID 15256563
   KEGG R00711; MetaNetX MNXR95750

5. hydroxyacylglutathione hydrolase, EC 3.1.2.6
   (R)-S-lactoylglutathione + H2O => (R)-lactate + glutathione + H+  (cytoplasm)
   Genes: GLO2 [YDR272W]
   KEGG R01736; MetaNetX MNXR100353

6. (R)-lactate:ferricytochrome-c 2-oxidoreductase, EC 1.1.2.4, 1.1.99.-
   (R)-lactate [cytoplasm] + 2 ferricytochrome c [mitochondrion] => 2 ferrocytochrome c [mitochondrion] + pyruvate [cytoplasm]
   Genes: (DLD1 [YDL174C] and CYC7 [YEL039C]) or (DLD1 [YDL174C] and CYC1 [YJR048W]) or (CYC7 [YEL039C] and DLD3 [YEL071W]) or (DLD3 [YEL071W] and CYC1 [YJR048W])
   KEGG R00197; MetaNetX MNXR138960
   Note: MetaNetX ID curated (PR #220)

7. pyruvate carboxylase, EC 6.4.1.1
   ATP + bicarbonate + pyruvate => ADP + H+ + oxaloacetate + phosphate  (cytoplasm)
   Genes: PYC2 [YBR218C] or PYC1 [YGL062W]
   KEGG R00344; MetaNetX MNXR102391

8. (R)-lactate hydro-lyase, EC 4.2.1.130
   (R)-lactate + H+ <=> H2O + methylglyoxal  (cytoplasm)
   Genes: HSP31 [YDR533C] or SNO4 [YMR322C] or HSP33 [YOR391C] or HSP32 [YPL280W]
   KEGG R09796; MetaNetX MNXR100354
   Note: added after new annotation (PR #142)

9. L-lactaldehyde:NADP+ 1-oxidoreductase, EC 1.1.1.-, 1.1.1.21, 1.1.1.265, 1.1.1.283
   H+ + methylglyoxal + NADPH => (S)-lactaldehyde + NADP(+)  (cytoplasm)
   Genes: GRE3 [YHR104W] or GRE2 [YOL151W]
   Evidence: PMID 12722185
   KEGG R02260; MetaNetX MNXR101010

10. lactaldehyde dehydrogenase
   (S)-lactaldehyde + H2O + NAD => (S)-lactate + 2 H+ + NADH  (cytoplasm)
   Genes: GRE2 [YOL151W]
   Evidence: PMID 3908097
   KEGG R01446; MetaNetX MNXR101018

11. malic enzyme (NAD), EC 1.1.1.38
   (S)-malate + NAD => CO2 + NADH + pyruvate  (mitochondrion)
   Genes: MAE1 [YKL029C]
   Evidence: PMID 9603875, 15491864, 22851014
   KEGG R00214; MetaNetX MNXR101446

12. (R)-2-hydroxyglutarate:pyruvate oxidoreductase, EC 1.1.99.40
   pyruvate + 2-hydroxyglutarate => (R)-lactate + 2-oxoglutarate  (mitochondrion)
   Genes: DLD2 [YDL178W] or DLD3 [YEL071W]
   Rhea 51608; KEGG R11593; MetaNetX MNXR169718

13. homocitrate synthase, EC 2.3.3.14
   2-oxoglutarate + acetyl-CoA + H2O => CoA + H+ + homocitrate  (mitochondrion)
   Genes: LYS21 [YDL131W] or LYS20 [YDL182W]
   KEGG R00271; MetaNetX MNXR141692
   Note: MetaNetX ID curated (PR #220)

Subsystem: Pyruvate metabolism